AGORA2 Bacillus cereus TIAC219: Heme synthesis
Organism: Bacillus cereus TIAC219
10 reactions and 16 genes.

1. glutamate-1-semialdehyde aminotransferase (G1SAT), EC 5.4.3.8
   L-Glutamate 1-semialdehyde <-> 5-Amino-4-oxopentanoate  (cytosol)
   Genes: IAY_RS26350 or IAY_RS30245

2. Porphobilinogen Synthase (PPBNGS), EC 4.2.1.24
   2 5-Amino-4-oxopentanoate -> 2 H2O + H+ + Porphobilinogen  (cytosol)
   Genes: IAY_RS26355

3. Hydroxymethylbilane Synthase (HMBS), EC 2.5.1.61, 4.3.1.8
   H2O + 4 Porphobilinogen -> Hydroxymethylbilane + 4 Ammonium  (cytosol)
   Genes: IAY_RS26365

4. Uroporphyrinogen-Iii Synthase (UPP3S), EC 4.2.1.75
   Hydroxymethylbilane -> H2O + Uroporphyrinogen III  (cytosol)
   Genes: (WP_000992324.1 or IAY_RS23545 or IAY_RS26360) or (WP_000598120.1 or IAY_RS20855)

5. Uroporphyrinogen Decarboxylase (Uroporphyrinogen Iii) (UPPDC1), EC 4.1.1.37
   4 H+ + Uroporphyrinogen III -> 4 CO2 + Coproporphyrinogen III  (cytosol)
   Genes: IAY_RS17465

6. Coproporphyrinogen Oxidase (O2 Required) (CPPPGO), EC 1.3.3.3
   Coproporphyrinogen III + 2 H+ + O2 -> 2 CO2 + 2 H2O + Protoporphyrinogen IX  (cytosol)
   Genes: IAY_RS07405

7. protoporphyrin hydrolase (PPPH), EC 1.3.3.4
   3 O2 + 2 Protoporphyrinogen IX -> 6 H2O + 2 Protoporphyrin  (cytosol)
   Genes: IAY_RS17455 or IAY_RS21140

8. Ferrochelatase, Cytosol (FCLTc)
   Fe2+ + Protoporphyrin -> 2 H+ + Protoheme  (cytosol)
   Genes: IAY_RS17135 or IAY_RS17460

9. Heme O synthase (HEMEOS), EC 2.5.1.-
   Farnesyl diphosphate + H2O + Protoheme -> Heme O + Diphosphate  (cytosol)
   Genes: IAY_RS05550

10. uroporphyrinogen decarboxylase (uroporphyrinogen I) (UPPDC2b), EC 4.1.1.37
   UroporphyrinogenI + 4 H+ -> 4 CO2 + Coproporphyrinogen I  (cytosol)
   Genes: IAY_RS17465